Path2Models BMID000000140923: alpha-Linolenic acid metabolism
Organism: Mycobacterium tuberculosis (strain ATCC 25177 / H37Ra)
7 reactions and 26 genes.
The model assigns no subsystems; reactions are grouped by the KEGG pathway of their KEGG reaction, so a group may be only a fragment of its pathway. Arrows are two-way because the pipeline did not curate directions.

1. R07890, EC 1.1.1.211, 1.1.1.35
   H(+) + NADH(2-) + OPC8-3-ketoacyl-CoA <-> OPC8-3-hydroxyacyl-CoA + NAD(+)  (intracellular)
   Genes: MetaCyc_GJ8N_1779_MONOMER

2. R07889, EC 4.2.1.17, 4.2.1.74
   H2O + OPC8-trans-2-enoyl-CoA <-> OPC8-3-hydroxyacyl-CoA  (intracellular)
   Genes: MetaCyc_GJ8N_1183_MONOMER or MetaCyc_GJ8N_3522_MONOMER or MetaCyc_GJ8N_3523_MONOMER or MetaCyc_GJ8N_232_MONOMER or MetaCyc_GJ8N_468_MONOMER or MetaCyc_GJ8N_652_MONOMER or MetaCyc_GJ8N_699_MONOMER or MetaCyc_GJ8N_701_MONOMER or MetaCyc_GJ8N_939_MONOMER or MetaCyc_GJ8N_1008_MONOMER or MetaCyc_GJ8N_1115_MONOMER or MetaCyc_GJ8N_1116_MONOMER or MetaCyc_GJ8N_1188_MONOMER or MetaCyc_GJ8N_1189_MONOMER or MetaCyc_GJ8N_1529_MONOMER or MetaCyc_GJ8N_2010_MONOMER or MetaCyc_GJ8N_2596_MONOMER or MetaCyc_GJ8N_2801_MONOMER or MetaCyc_GJ8N_2953_MONOMER or MetaCyc_GJ8N_3175_MONOMER or MetaCyc_GJ8N_3665_MONOMER or MetaCyc_GJ8N_3699_MONOMER or MetaCyc_GJ8N_3934_MONOMER

3. R07894, EC 1.1.1.211, 1.1.1.35
   H(+) + NADH(2-) + OPC6-3-ketoacyl-CoA <-> OPC6-3-hydroxyacyl-CoA + NAD(+)  (intracellular)
   Genes: MetaCyc_GJ8N_1779_MONOMER

4. R07893, EC 4.2.1.17, 4.2.1.74
   H2O + OPC6-trans-2-enoyl-CoA <-> OPC6-3-hydroxyacyl-CoA  (intracellular)
   Genes: MetaCyc_GJ8N_1183_MONOMER or MetaCyc_GJ8N_3522_MONOMER or MetaCyc_GJ8N_3523_MONOMER or MetaCyc_GJ8N_232_MONOMER or MetaCyc_GJ8N_468_MONOMER or MetaCyc_GJ8N_652_MONOMER or MetaCyc_GJ8N_699_MONOMER or MetaCyc_GJ8N_701_MONOMER or MetaCyc_GJ8N_939_MONOMER or MetaCyc_GJ8N_1008_MONOMER or MetaCyc_GJ8N_1115_MONOMER or MetaCyc_GJ8N_1116_MONOMER or MetaCyc_GJ8N_1188_MONOMER or MetaCyc_GJ8N_1189_MONOMER or MetaCyc_GJ8N_1529_MONOMER or MetaCyc_GJ8N_2010_MONOMER or MetaCyc_GJ8N_2596_MONOMER or MetaCyc_GJ8N_2801_MONOMER or MetaCyc_GJ8N_2953_MONOMER or MetaCyc_GJ8N_3175_MONOMER or MetaCyc_GJ8N_3665_MONOMER or MetaCyc_GJ8N_3699_MONOMER or MetaCyc_GJ8N_3934_MONOMER

5. R07898, EC 1.1.1.211, 1.1.1.35
   H(+) + NADH(2-) + OPC4-3-ketoacyl-CoA <-> OPC4-3-hydroxyacyl-CoA + NAD(+)  (intracellular)
   Genes: MetaCyc_GJ8N_1779_MONOMER

6. R07897, EC 4.2.1.17, 4.2.1.74
   H2O + OPC4-trans-2-enoyl-CoA <-> OPC4-3-hydroxyacyl-CoA  (intracellular)
   Genes: MetaCyc_GJ8N_1183_MONOMER or MetaCyc_GJ8N_3522_MONOMER or MetaCyc_GJ8N_3523_MONOMER or MetaCyc_GJ8N_232_MONOMER or MetaCyc_GJ8N_468_MONOMER or MetaCyc_GJ8N_652_MONOMER or MetaCyc_GJ8N_699_MONOMER or MetaCyc_GJ8N_701_MONOMER or MetaCyc_GJ8N_939_MONOMER or MetaCyc_GJ8N_1008_MONOMER or MetaCyc_GJ8N_1115_MONOMER or MetaCyc_GJ8N_1116_MONOMER or MetaCyc_GJ8N_1188_MONOMER or MetaCyc_GJ8N_1189_MONOMER or MetaCyc_GJ8N_1529_MONOMER or MetaCyc_GJ8N_2010_MONOMER or MetaCyc_GJ8N_2596_MONOMER or MetaCyc_GJ8N_2801_MONOMER or MetaCyc_GJ8N_2953_MONOMER or MetaCyc_GJ8N_3175_MONOMER or MetaCyc_GJ8N_3665_MONOMER or MetaCyc_GJ8N_3699_MONOMER or MetaCyc_GJ8N_3934_MONOMER

7. R07902, EC 3.1.2.20, 3.2.1.-
   H2O + jasmonoyl-CoA <-> H(+) + CoA + (+)-7-iso-jasmonate  (intracellular)
   Genes: MetaCyc_GJ8N_1678_MONOMER or MetaCyc_GJ8N_2722_MONOMER